One subsystem of iSG676_cb (TrinhLab/ctherm-gem), a genome-scale metabolic model of an organism or community that the file does not name: 5 reactions and 6 genes.
The model file names no subsystems; reactions are grouped by the subsystem or pathway that their identifiers have in BiGG, VMH, KEGG or MetaCyc, so a group may be only a fragment of its pathway.

1. D sorbitol dehydrogenase  D fructose producing, EC 1.1.1.14, 1.1.1.15
   NAD+ + D-Sorbitol => D-Fructose + H+ + NADH  (cytosol)
   Genes: CLO1313_RS09270 or CLO1313_RS00395

2. Mannose 1 phosphate guanylyltransferase, EC 2.7.7.13
   GTP + H+ + D-Mannose 1-phosphate => GDP-D-mannose + Diphosphate  (cytosol)
   Genes: CLO1313_RS05760 or CLO1313_RS13370 or CLO1313_RS03450

3. D-mannose-6-phosphate aldose-ketose-isomerase, EC 5.3.1.8
   D-Mannose 6-phosphate <=> D-Fructose 6-phosphate  (cytosol)
   Genes: CLO1313_RS03465

4. Fucose-1-phosphate guanylyltransferase, EC 2.7.7.30
   L-Fuculose 1-phosphate + GTP + H+ => GDP-L-fucose + Diphosphate  (cytosol)

5. GDP-L-fucose synthase, EC 1.1.1.271
   GDP-L-fucose + NADP+ <=> GDP-4-dehydro-6-deoxy-D-mannose + H+ + NADPH  (cytosol)

Genes: CLO1313_RS09270, CLO1313_RS00395, CLO1313_RS05760, CLO1313_RS13370, CLO1313_RS03450, CLO1313_RS03465

Subsystem: Fructose and mannose metabolism